AGORA2 Salmonella enterica subsp enterica serovar Enteritidis str CVM 56 3991: Galactose metabolism
Organism: Salmonella enterica subsp enterica serovar Enteritidis str CVM 56 3991
9 reactions and 10 genes.

1. galactonate dehydratase (GALCTND), EC 4.2.1.6
   D-Galactonate => 2-Dehydro-3-deoxy-D-galactonate + H2O  (cytosol)
   Genes: SEEE3991_RS38820
   MetaNetX MNXR2500

2. 2-dehydro-3-deoxygalactonokinase (DDGALK), EC 2.7.1.58
   2-Dehydro-3-deoxy-D-galactonate + ATP => 2-Dehydro-3-deoxy-D-galactonate 6-phosphate + ADP + H+  (cytosol)
   Genes: SEEE3991_RS38810
   MetaNetX MNXR33792

3. 2-dehydro-3-deoxy-6-phosphogalactonate aldolase (DDPGALA), EC 4.1.2.21
   2-Dehydro-3-deoxy-D-galactonate 6-phosphate <=> Glyceraldehyde 3-phosphate + Pyruvate  (cytosol)
   Genes: SEEE3991_RS38815
   MetaNetX MNXR55208

4. Galactokinase (GALK), EC 2.7.1.6
   ATP + D-Galactose => ADP + D-galactopyranose 1-phosphate + H+  (cytosol)
   Genes: SEEE3991_RS43745
   MetaNetX MNXR32659

5. Galactose-1-Phosphate Uridylyltransferase (GALT), EC 2.7.7.10, 2.7.7.64
   D-galactopyranose 1-phosphate + H+ + UTP <=> Diphosphate + UDP-D-galactose(2-)  (cytosol)
   Genes: SEEE3991_RS43740
   Rhea 14212; KEGG R00502; MetaNetX MNXR100014

6. UDPglucose 4-Epimerase (UDPG4E), EC 5.1.3.2
   UDPglucose <=> UDP-D-galactose(2-)  (cytosol)
   Genes: SEEE3991_RS43735 or SEEE3991_RS41145
   KEGG R00291; MetaNetX MNXR105057

7. UDPglucose-Hexose-1-Phosphate Uridylyltransferase (UGLT), EC 2.7.7.12
   D-galactopyranose 1-phosphate + UDPglucose <=> D-Glucose 1-phosphate + UDP-D-galactose(2-)  (cytosol)
   KEGG R00955; MetaNetX MNXR105090

8. UTP-Glucose-1-Phosphate Uridylyltransferase (GALU), EC 2.7.7.9
   D-Glucose 1-phosphate + H+ + UTP <=> Diphosphate + UDPglucose  (cytosol)
   Genes: SEEE3991_RS43820 or SEEE3991_RS41190
   MetaNetX MNXR69105

9. Galactitol-1-phosphate dehydrogenase (GLTPD), EC 1.1.1.251
   Galactitol 1-phosphate + NAD+ <=> H+ + NADH + D-Tagatose 6-phosphate  (cytosol)
   Genes: SEEE3991_RS39200
   MetaNetX MNXR2713

Genes: SEEE3991_RS38810, SEEE3991_RS38815, SEEE3991_RS38820, SEEE3991_RS43745, SEEE3991_RS43740, SEEE3991_RS43820, SEEE3991_RS41190, SEEE3991_RS39200, SEEE3991_RS43735, SEEE3991_RS41145